TCA cycle V (2-oxoglutarate synthase) in an organism or community that the file does not name
Subsystem of filtered-Reactions.tbl (DriesClose/Validation-PaRMMoSaHN), a genome-scale metabolic model of an organism or community that the file does not name. It holds 14 reactions and 2 genes.

- Citrate <=> Isocitrate in the cytosol. citrate hydroxymutase (EC 4.2.1.3, 4.2.1.4), encoded by KDHFCO_03380. KEGG R01324; MetaNetX MNXR95384.
- NADP + Isocitrate => CO2 + 2-Oxoglutarate + NADPH in the cytosol. Isocitrate:NADP+ oxidoreductase (decarboxylating) (EC 1.1.1.42), encoded by KDHFCO_03385. KEGG R00267; MetaNetX MNXR100781.
- NADP + Isocitrate <=> H+ + NADPH + Oxalosuccinate in the cytosol. Isocitrate:NADP+ oxidoreductase (decarboxylating) (EC 1.1.1.42), encoded by KDHFCO_03385. KEGG R01899; MetaNetX MNXR105340.
- H+ + Oxalosuccinate => CO2 + 2-Oxoglutarate in the cytosol. oxalosuccinate carboxy-lyase (2-oxoglutarate-forming) (EC 1.1.1.42), encoded by KDHFCO_03385. KEGG R00268; MetaNetX MNXR105305.
- NADP + D-threo-Isocitric acid <=> H+ + NADPH + Oxalosuccinate in the cytosol. Isocitrate:NADP+ oxidoreductase (EC 1.1.1.42), encoded by KDHFCO_03385.
- NADP + D-erythro-Isocitric acid <=> H+ + NADPH + Oxalosuccinate in the cytosol. Isocitrate:NADP+ oxidoreductase (EC 1.1.1.42), encoded by KDHFCO_03385.
- Isocitrate <=> H2O + cis-Aconitate in the cytosol. isocitrate hydro-lyase (cis-aconitate-forming) (EC 4.2.1.3, 4.2.1.4), encoded by KDHFCO_03380. KEGG R01900; MetaNetX MNXR95387.
- Citrate <=> H2O + cis-Aconitate in the cytosol. citrate hydro-lyase (cis-aconitate-forming) (EC 4.2.1.3, 4.2.1.4), encoded by KDHFCO_03380. KEGG R01325; MetaNetX MNXR95386.
- D-threo-Isocitric acid <=> H2O + cis-Aconitate in the cytosol. isocitrate hydro-lyase (cis-aconitate-forming) (EC 4.2.1.3, 4.2.1.4), encoded by KDHFCO_03380.
- D-erythro-Isocitric acid <=> H2O + cis-Aconitate in the cytosol. isocitrate hydro-lyase (cis-aconitate-forming) (EC 4.2.1.3, 4.2.1.4), encoded by KDHFCO_03380.
- Citrate <=> D-threo-Isocitric acid in the cytosol. citrate hydroxymutase (EC 4.2.1.3, 4.2.1.4), encoded by KDHFCO_03380.
- NADP + D-threo-Isocitric acid => CO2 + 2-Oxoglutarate + NADPH in the cytosol. Isocitrate:NADP+ oxidoreductase (decarboxylating) (EC 1.1.1.42), encoded by KDHFCO_03385.
- Citrate <=> D-erythro-Isocitric acid in the cytosol. citrate hydroxymutase (EC 4.2.1.3, 4.2.1.4), encoded by KDHFCO_03380.
- NADP + D-erythro-Isocitric acid => CO2 + 2-Oxoglutarate + NADPH in the cytosol. Isocitrate:NADP+ oxidoreductase (decarboxylating) (EC 1.1.1.42), encoded by KDHFCO_03385.